Glyoxylate Metabolism in an organism or community that the file does not name
Subsystem of lane122s000528_shovill (franciscozorrilla/soil_auxo), a genome-scale metabolic model of an organism or community that the file does not name. It holds 4 reactions and 2 genes.
The model file names no subsystems; reactions are grouped by the subsystem or pathway that their identifiers have in BiGG, VMH, KEGG or MetaCyc, so a group may be only a fragment of its pathway.

1. Dehydroglycine Hydratase (DHGLYH)
   Dehydroglycine + H2O + H+ => Glyoxylate + Ammonium  (cytosol)
   Genes: none (spontaneous)

2. Glycolate dehydrogenase (NAD) (GLYCLTDx), EC 1.1.1.26, 1.1.1.29, 1.1.1.79
   Glyoxylate + H+ + NADH => Glycolate + NAD+  (cytosol)
   Genes: contig00003_293
   Rhea 18229, 18230; KEGG R00717; MetaNetX MNXR100331

3. Glycolate dehydrogenase (NADP) (GLYCLTDy), EC 1.1.1.79
   Glyoxylate + H+ + NADPH => Glycolate + NADP+  (cytosol)
   Genes: contig00003_293
   Rhea 10992, 10993; KEGG R00465; MetaNetX MNXR100332

4. Glycerate kinase (GLYCK), EC 2.7.1.31
   ATP + (R)-Glycerate => 3-Phospho-D-glycerate + ADP + H+  (cytosol)
   Genes: contig00005_115
   Rhea 23516, 23517; KEGG R01514; MetaNetX MNXR100328

Genes: contig00005_115, contig00003_293